phenylalaninebiosynthesisII, tyrosinebiosynthesisII, tyrosinebiosynthesisIII in an organism or community that the file does not name
Subsystem of PlantCoreMetabolism v1.3.0 (NAMlab/PlantEd), a genome-scale metabolic model of an organism or community that the file does not name. It holds 3 reactions.

1. PREPHENATE-TRANSAMINE-RXN:glutamate-prephenate aminotransferase (PREPHENATE_TRANSAMINE_RXN_p_root), EC 2.6.1.79
   PREPHENATE + GLT => 2-KETOGLUTARATE + CPD-659  (plastid)

2. PREPHENATE-TRANSAMINE-RXN:glutamate-prephenate aminotransferase (PREPHENATE_TRANSAMINE_RXN_p_stem), EC 2.6.1.79
   PREPHENATE + GLT => 2-KETOGLUTARATE + CPD-659  (plastid)

3. PREPHENATE-TRANSAMINE-RXN:glutamate-prephenate aminotransferase (PREPHENATE_TRANSAMINE_RXN_p_leaf), EC 2.6.1.79
   PREPHENATE + GLT => 2-KETOGLUTARATE + CPD-659  (plastid)